Metabolic pathways - Maribacter sp. HTCC2170 (part 6 of 6)
KEGG pathway fbc01100
Organism: Maribacter sp. HTCC2170 (Prokaryotes > Bacteria > Bacteroidota > Maribacter)
Projected from a reference pathway through KEGG orthologs, so not all of it need apply to this organism.

## Further reactions
* Tyramine <=> 4-Hydroxyphenylacetaldehyde. Tyramine + H2O + Oxygen <=> 4-Hydroxyphenylacetaldehyde + Ammonia + Hydrogen peroxide (R02382, EC 1.4.3.4). Catalysed by monoamine oxidase: FB2170_14723.
* L-2,4-Diaminobutanoate <=> 1,3-Diaminopropane. L-2,4-Diaminobutanoate <=> 1,3-Diaminopropane + CO2 (R07650, EC 4.1.1.86). Catalysed by L-2,4-diaminobutyrate decarboxylase: FB2170_13988.
* (S)-4-Hydroxymandelonitrile <=> Dhurrin. Dhurrin + H2O <=> (S)-4-Hydroxymandelonitrile + beta-D-Glucose (R10035, EC 3.2.1.21). Catalysed by beta-glucosidase: FB2170_13653.
* Galactosylceramide <=> GM4. Galactosylceramide + N-Acetylneuraminate <=> GM4 + H2O (R04018, EC 3.2.1.18). Catalysed by sialidase-1: FB2170_03925, FB2170_04925.
* Galactosylceramide <=> Sulfatide. Sulfatide + H2O <=> Galactosylceramide + Sulfate (R04856, EC 3.1.6.1). Catalysed by arylsulfatase: FB2170_15673.
* Molybdoenzyme molybdenum cofactor <=> Guanylyl molybdenum cofactor. Molybdoenzyme molybdenum cofactor + GTP <=> Guanylyl molybdenum cofactor + Diphosphate (R11581, EC 2.7.7.77). Catalysed by molybdenum cofactor guanylyltransferase: FB2170_09371.
* Sarcosine <=> Betaine. 2 S-Adenosyl-L-methionine + Sarcosine <=> 2 S-Adenosyl-L-homocysteine + Betaine (R10061, EC 2.1.1.157). Catalysed by sarcosine/dimethylglycine N-methyltransferase: FB2170_09406.
* Dopamine <=> 3,4-Dihydroxyphenylacetaldehyde. Dopamine + H2O + Oxygen <=> 3,4-Dihydroxyphenylacetaldehyde + Ammonia + Hydrogen peroxide (R04300, EC 1.4.3.4). Catalysed by monoamine oxidase: FB2170_14723.
* 3-Methoxytyramine <=> 3-Methoxy-4-hydroxyphenylacetaldehyde. 3-Methoxytyramine + H2O + Oxygen <=> 3-Methoxy-4-hydroxyphenylacetaldehyde + Hydrogen peroxide + Ammonia (R04890, EC 1.4.3.4). Catalysed by monoamine oxidase: FB2170_14723.
* 5-Oxoproline <=> L-Glutamate. ATP + 5-Oxoproline + 2 H2O <=> ADP + Orthophosphate + L-Glutamate (R00251, EC 3.5.2.9). Catalysed by 5-oxoprolinase (ATP-hydrolysing) subunit A: FB2170_12361.
* Propanoate <=> Propanoyl-CoA. ATP + Propanoate + CoA <=> AMP + Diphosphate + Propanoyl-CoA (R00925, EC 6.2.1.1). Catalysed by acetyl-CoA synthetase: FB2170_09726.
* Propanoate <=> Propanoyl phosphate. ATP + Propanoate <=> ADP + Propanoyl phosphate (R01353, EC 2.7.2.1). Catalysed by acetate kinase: FB2170_00380.
* D-Tagatose 6-phosphate <=> D-Tagatose 1,6-bisphosphate. D-Tagatose 6-phosphate + ATP <=> D-Tagatose 1,6-bisphosphate + ADP (R03236, EC 2.7.1.11). Catalysed by 6-phosphofructokinase 1: FB2170_09866, FB2170_16991.
* D-Tagatose 6-phosphate <=> D-Tagatose 1,6-bisphosphate. CTP + D-Tagatose 6-phosphate <=> CDP + D-Tagatose 1,6-bisphosphate (R03237, EC 2.7.1.11). Catalysed by 6-phosphofructokinase 1: FB2170_09866, FB2170_16991.
* D-Tagatose 6-phosphate <=> D-Tagatose 1,6-bisphosphate. UTP + D-Tagatose 6-phosphate <=> UDP + D-Tagatose 1,6-bisphosphate (R03238, EC 2.7.1.11). Catalysed by 6-phosphofructokinase 1: FB2170_09866, FB2170_16991.
* D-Tagatose 6-phosphate <=> D-Tagatose 1,6-bisphosphate. ITP + D-Tagatose 6-phosphate <=> IDP + D-Tagatose 1,6-bisphosphate (R03239, EC 2.7.1.11). Catalysed by 6-phosphofructokinase 1: FB2170_09866, FB2170_16991.
* Agmatine <=> N-Carbamoylputrescine. Agmatine + H2O <=> N-Carbamoylputrescine + Ammonia (R01416, EC 3.5.3.12). Catalysed by agmatine deiminase: FB2170_15428.
* 4-Aminobutyraldehyde <=> 4-Aminobutanoate. 4-Aminobutyraldehyde + NADP+ + H2O <=> 4-Aminobutanoate + NADPH + H+ (R01986, EC 1.2.1.3). Catalysed by aldehyde dehydrogenase (NAD+): FB2170_12341.
* 4-Aminobutyraldehyde <=> 4-Aminobutanoate. 4-Aminobutyraldehyde + NAD+ + H2O <=> 4-Aminobutanoate + NADH + H+ (R02549, EC 1.2.1.3). Catalysed by aldehyde dehydrogenase (NAD+): FB2170_12341.
* Putrescine <=> N-Acetylputrescine. Acetyl-CoA + Putrescine <=> CoA + N-Acetylputrescine (R01154, EC 2.3.1.57). Catalysed by diamine N-acetyltransferase: FB2170_13503.
* L-Noradrenaline <=> 3,4-Dihydroxymandelaldehyde. L-Noradrenaline + H2O + Oxygen <=> 3,4-Dihydroxymandelaldehyde + Ammonia + Hydrogen peroxide (R02532, EC 1.4.3.4). Catalysed by monoamine oxidase: FB2170_14723.
* 3,4-Dihydroxymandelaldehyde <=> L-Adrenaline. L-Adrenaline + H2O + Oxygen <=> 3,4-Dihydroxymandelaldehyde + Methylamine + Hydrogen peroxide (R02919, EC 1.4.3.4). Catalysed by monoamine oxidase: FB2170_14723.
* L-Metanephrine <=> 3-Methoxy-4-hydroxyphenylglycolaldehyde. L-Metanephrine + H2O + Oxygen <=> 3-Methoxy-4-hydroxyphenylglycolaldehyde + Hydrogen peroxide + Methylamine (R04894, EC 1.4.3.4). Catalysed by monoamine oxidase: FB2170_14723.
* L-Normetanephrine <=> 3-Methoxy-4-hydroxyphenylglycolaldehyde. L-Normetanephrine + H2O + Oxygen <=> 3-Methoxy-4-hydroxyphenylglycolaldehyde + Ammonia + Hydrogen peroxide (R04893, EC 1.4.3.4). Catalysed by monoamine oxidase: FB2170_14723.
* Creatinine <=> Creatine. Creatinine + H2O <=> Creatine (R01884, EC 3.5.2.10). Catalysed by creatinine amidohydrolase: FB2170_16431.
* L-Glutamate 5-semialdehyde <=> L-Glutamate. L-Glutamate 5-semialdehyde + NAD+ + H2O <=> L-Glutamate + NADH + H+ (R00245, EC 1.2.1.88). Catalysed by 1-pyrroline-5-carboxylate dehydrogenase: FB2170_16741.
* 3'-Phosphoadenylyl sulfate <=> Adenylyl sulfate. 3'-Phosphoadenylyl sulfate + H2O <=> Adenylyl sulfate + Orthophosphate (R00508, EC 3.1.3.7). Catalysed by 3'(2'), 5'-bisphosphate nucleotidase: FB2170_04590; bifunctional oligoribonuclease and PAP phosphatase NrnA: FB2170_09541.
* Lactose <=> alpha-D-Glucose + D-Galactose. Lactose + H2O <=> alpha-D-Glucose + D-Galactose (R01678, EC 3.2.1.23). Catalysed by beta-galactosidase: FB2170_04030, FB2170_10449, FB2170_11386, FB2170_15013.
* sn-Glycerol 3-phosphate <=> Glycerone phosphate. sn-Glycerol 3-phosphate + NAD+ <=> Glycerone phosphate + NADH + H+ (R00842, EC 1.1.1.94). Catalysed by glycerol-3-phosphate dehydrogenase (NAD(P)+): FB2170_06890.
* sn-Glycerol 3-phosphate <=> Glycerone phosphate. sn-Glycerol 3-phosphate + NADP+ <=> Glycerone phosphate + NADPH + H+ (R00844, EC 1.1.1.94). Catalysed by glycerol-3-phosphate dehydrogenase (NAD(P)+): FB2170_06890.
* sn-Glycerol 3-phosphate <=> Glycerol. ATP + Glycerol <=> ADP + sn-Glycerol 3-phosphate (R00847, EC 2.7.1.30). Catalysed by glycerol kinase: FB2170_06875.
* sn-Glycerol 3-phosphate <=> Glycerone phosphate. sn-Glycerol 3-phosphate + FAD <=> Glycerone phosphate + FADH2 (R00848, EC 1.1.5.3). Catalysed by glycerol-3-phosphate dehydrogenase: FB2170_06880.
* 1,2-Diacyl-sn-glycerol <=> Phosphatidate. ATP + 1,2-Diacyl-sn-glycerol <=> ADP + Phosphatidate (R02240, EC 2.7.1.107). Catalysed by diacylglycerol kinase (ATP): FB2170_12531.
* N-Acetyl-D-glucosamine 6-phosphate <=> N-Acetylmuramic acid 6-phosphate. (R)-Lactate + N-Acetyl-D-glucosamine 6-phosphate <=> N-Acetylmuramic acid 6-phosphate + H2O (R08555, EC 4.2.1.126). Catalysed by N-acetylmuramic acid 6-phosphate etherase: FB2170_09791.
* Globotriaosylceramide <=> Globoside. H2O + Globoside <=> N-Acetyl-D-galactosamine + Globotriaosylceramide (R05963, EC 3.2.1.52). Catalysed by hexosaminidase: FB2170_00805, FB2170_06085, FB2170_13933.
* GM3 <=> GM2. GM2 + H2O <=> GM3 + N-Acetyl-D-galactosamine (R06004, EC 3.2.1.52). Catalysed by hexosaminidase: FB2170_00805, FB2170_06085, FB2170_13933.
* 5-Dehydro-4-deoxy-D-glucuronate <=> (4S)-4,6-Dihydroxy-2,5-dioxohexanoate (R04383, EC 5.3.1.17). Catalysed by 4-deoxy-L-threo-5-hexosulose-uronate ketol-isomerase: FB2170_06210.
* 4-Deoxy-L-threo-hex-4-enopyranuronate <=> 5-Dehydro-4-deoxy-D-glucuronate (R13196, EC 4.2.99.25). Catalysed by unsaturated pyranuronate lyase: FB2170_02625.
* Cardiolipin <=> Phosphatidylglycerol. 2 Phosphatidylglycerol <=> Cardiolipin + Glycerol (R07390, EC 2.7.8.-). Catalysed by cardiolipin synthase A/B: FB2170_14418.
* D-Glucose 6-phosphate <=> D-Glucose. ATP + D-Glucose <=> ADP + D-Glucose 6-phosphate (R00299, EC 2.7.1.2). Catalysed by glucokinase: FB2170_07529, FB2170_17456.
* D-Glucose 6-phosphate <=> D-Fructose 6-phosphate (R00771, EC 5.3.1.9). Catalysed by glucose-6-phosphate isomerase: FB2170_07155.
* Lactosylceramide <=> Glucosylceramide. Lactosylceramide + H2O <=> Glucosylceramide + D-Galactose (R03355, EC 3.2.1.23). Catalysed by beta-galactosidase: FB2170_04030, FB2170_10449, FB2170_11386, FB2170_15013.
* Lactosylceramide sulfate <=> Gangliotriaosylceramide-II3 sulfate. Gangliotriaosylceramide-II3 sulfate + H2O <=> Lactosylceramide sulfate + N-Acetyl-D-galactosamine (R12963, EC 3.2.1.52). Catalysed by hexosaminidase: FB2170_00805, FB2170_06085, FB2170_13933.
* Glutathione <=> Cys-Gly. Glutathione + H2O <=> Cys-Gly + L-Glutamate (R00494, EC 3.4.19.13). Catalysed by gamma-glutamyltranspeptidase / glutathione hydrolase: FB2170_15563.
* Cys-Gly <=> Glycine + L-Cysteine. Cys-Gly + H2O <=> L-Cysteine + Glycine (R00899, EC 3.4.11.2, 3.4.13.-). Catalysed by aminopeptidase N: FB2170_12221; dipeptidase D: FB2170_09521.
* Glutathione <=> (5-L-Glutamyl)-L-amino acid. Glutathione + L-Amino acid <=> Cys-Gly + (5-L-Glutamyl)-L-amino acid (R01262, EC 2.3.2.2). Catalysed by gamma-glutamyltranspeptidase / glutathione hydrolase: FB2170_15563.
* R-S-Glutathione <=> R-S-Cysteinylglycine. R-S-Glutathione + H2O <=> R-S-Cysteinylglycine + L-Glutamate (R03916, EC 2.3.2.2). Catalysed by gamma-glutamyltranspeptidase / glutathione hydrolase: FB2170_15563.
* R-S-Cysteinylglycine <=> S-Substituted L-cysteine. R-S-Cysteinylglycine + H2O <=> S-Substituted L-cysteine + Glycine (R04951, EC 3.4.11.2, 3.4.13.-). Catalysed by aminopeptidase N: FB2170_12221; dipeptidase D: FB2170_09521.
* L-Fucono-1,5-lactone <=> L-Fuconate. L-Fucono-1,5-lactone + H2O <=> L-Fuconate (R10689, EC 3.1.1.120). Catalysed by L-fucono-1,5-lactonase: FB2170_03370.
* Nitroalkane <=> Nitrite. Ethylnitronate + Oxygen + Reduced FMN <=> Acetaldehyde + Nitrite + FMN + H2O (R00025, EC 1.13.12.16). Catalysed by nitronate monooxygenase: FB2170_06960.
* 4-Hydroxy-2-oxoglutarate <=> Glyoxylate. 4-Hydroxy-2-oxoglutarate <=> Pyruvate + Glyoxylate (R00470, EC 4.1.3.42). Catalysed by 2-dehydro-3-deoxyphosphogluconate aldolase / (4S)-4-hydroxy-2-oxoglutarate aldolase: FB2170_02040, FB2170_15053.
* L-Asparagine <=> L-Aspartate. L-Asparagine + H2O <=> L-Aspartate + Ammonia (R00485, EC 3.5.1.1). Catalysed by L-asparaginase: FB2170_03255.
* Nitrile <=> Ammonia. Nitrile + 2 H2O <=> Carboxylate + Ammonia (R00540, EC 3.5.5.1). Catalysed by nitrilase: FB2170_08229.
* L-Asparagine <=> L-Aspartate. ATP + L-Aspartate + L-Glutamine + H2O <=> AMP + Diphosphate + L-Asparagine + L-Glutamate (R00578, EC 6.3.5.4). Catalysed by asparagine synthase (glutamine-hydrolysing): FB2170_01811.
* ITP <=> IMP. ITP + H2O <=> IMP + Diphosphate (R00720, EC 3.6.1.66). Catalysed by XTP/dITP diphosphohydrolase: FB2170_13678.
* ITP <=> IDP. ATP + IDP <=> ADP + ITP (R00722, EC 2.7.4.6). Catalysed by nucleoside-diphosphate kinase: FB2170_09546.
* Dolichyl phosphate D-mannose <=> GDP-mannose + Dolichyl phosphate. GDP-mannose + Dolichyl phosphate <=> GDP + Dolichyl phosphate D-mannose (R01009, EC 2.4.1.83). Catalysed by dolichol-phosphate mannosyltransferase: FB2170_07754.
* O-Acetyl-L-homoserine <=> L-Homocysteine. O-Acetyl-L-homoserine + Hydrogen sulfide <=> L-Homocysteine + Acetate (R01287, EC 2.5.1.49). Catalysed by O-acetylhomoserine (thiol)-lyase: FB2170_17201.
* 2-Oxosuccinamate <=> Oxaloacetate. 2-Oxosuccinamate + H2O <=> Oxaloacetate + Ammonia (R00348, EC 3.5.1.3). Catalysed by omega-amidase: FB2170_07225.
* Acyl-[acyl-carrier protein] <=> trans-2,3-Dehydroacyl-[acyl-carrier protein]. Acyl-[acyl-carrier protein] + NADP+ <=> trans-2,3-Dehydroacyl-[acyl-carrier protein] + NADPH + H+ (R01404, EC 1.3.1.10). Catalysed by enoyl-[acyl-carrier protein] reductase I: FB2170_13361.
* 2-Dehydro-3-deoxy-D-xylonate <=> 2,5-Dioxopentanoate. 2-Dehydro-3-deoxy-D-xylonate <=> 2,5-Dioxopentanoate + H2O (R09186, EC 4.2.1.141). Catalysed by 2-dehydro-3-deoxy-D-arabinonate dehydratase: FB2170_10656.
* D-Xylose <=> D-Xylulose (R01432, EC 5.3.1.5). Catalysed by xylose isomerase: FB2170_03855.
* Cob(I)alamin <=> Cobamide coenzyme. ATP + Cob(I)alamin <=> Triphosphate + Cobamide coenzyme (R01492, EC 2.5.1.17). Catalysed by cob(I)alamin adenosyltransferase: FB2170_00590.
* Deoxycytidine <=> dCMP. dCMP + H2O <=> Deoxycytidine + Orthophosphate (R01664, EC 3.1.3.5). Catalysed by 5'-nucleotidase: FB2170_13406; 5'/3'-nucleotidase: FB2170_08489.
* Deoxycytidine <=> dCMP. ATP + Deoxycytidine <=> ADP + dCMP (R01666, EC 2.7.1.74). Catalysed by deoxyadenosine/deoxycytidine kinase: FB2170_17221.
* Pyridoxal <=> Pyridoxamine. Pyridoxamine + H2O + Oxygen <=> Pyridoxal + Ammonia + Hydrogen peroxide (R01710, EC 1.4.3.5). Catalysed by pyridoxamine 5'-phosphate oxidase: FB2170_09491, FB2170_15223, FB2170_15881.
* Pyridoxal <=> Pyridoxine. Pyridoxine + Oxygen <=> Pyridoxal + Hydrogen peroxide (R01711, EC 1.4.3.5). Catalysed by pyridoxamine 5'-phosphate oxidase: FB2170_09491, FB2170_15223, FB2170_15881.
* O-Acetyl-L-homoserine <=> L-Homocysteine. O-Acetyl-L-homoserine + Thiosulfate + Thioredoxin + H+ <=> L-Homocysteine + Sulfite + Thioredoxin disulfide + Acetate (R02026). Catalysed by O-acetylhomoserine (thiol)-lyase: FB2170_17201.
* Imidazole-4-acetaldehyde <=> Imidazole-4-acetate. Imidazole-4-acetaldehyde + NAD+ + H2O <=> Imidazole-4-acetate + NADH + H+ (R04065, EC 1.2.1.3). Catalysed by aldehyde dehydrogenase (NAD+): FB2170_12341.
* N-Methylhistamine <=> Methylimidazole acetaldehyde. N-Methylhistamine + H2O + Oxygen <=> Methylimidazole acetaldehyde + Ammonia + Hydrogen peroxide (R04674, EC 1.4.3.4). Catalysed by monoamine oxidase: FB2170_14723.
* (S)-Lactaldehyde <=> Methylglyoxal. (S)-Lactaldehyde + NADP+ <=> Methylglyoxal + NADPH + H+ (R02260, EC 1.1.1.283). Catalysed by methylglyoxal/glyoxal reductase: FB2170_05575.
* Nicotinamide-beta-riboside <=> Nicotinamide. Nicotinamide-beta-riboside + Orthophosphate <=> Nicotinamide + alpha-D-Ribose 1-phosphate (R02294, EC 2.4.2.1). Catalysed by purine-nucleoside phosphorylase: FB2170_08394; purine-nucleoside phosphorylase: FB2170_00405.
* Nicotinamide-beta-riboside <=> Nicotinamide D-ribonucleotide. Nicotinamide D-ribonucleotide + H2O <=> Nicotinamide-beta-riboside + Orthophosphate (R02323, EC 3.1.3.5). Catalysed by 5'-nucleotidase: FB2170_13406; 5'/3'-nucleotidase: FB2170_08489.
* Nicotinamide D-ribonucleotide <=> NAD+. ATP + Nicotinamide D-ribonucleotide <=> Diphosphate + NAD+ (R00137, EC 2.7.7.18). Catalysed by nicotinate-nucleotide adenylyltransferase: FB2170_04935.
* Deoxycytidine <=> Deoxyuridine. Deoxycytidine + H2O <=> Deoxyuridine + Ammonia (R02485, EC 3.5.4.5). Catalysed by cytidine deaminase: FB2170_17371.
* Deoxyuridine <=> dUMP. ATP + Deoxyuridine <=> ADP + dUMP (R02099, EC 2.7.1.21). Catalysed by thymidine kinase: FB2170_06340.
* Deoxyuridine <=> dUMP. dUMP + H2O <=> Deoxyuridine + Orthophosphate (R02102, EC 3.1.3.5). Catalysed by 5'-nucleotidase: FB2170_13406; 5'/3'-nucleotidase: FB2170_08489.
* Deoxyuridine <=> Uracil. Deoxyuridine + Orthophosphate <=> Uracil + 2-Deoxy-D-ribose 1-phosphate (R02484, EC 2.4.2.3, 2.4.2.1). Catalysed by uridine phosphorylase: FB2170_11901; purine-nucleoside phosphorylase: FB2170_08394; purine-nucleoside phosphorylase: FB2170_00405.
* (R)-Lactaldehyde <=> Methylglyoxal. (R)-Lactaldehyde + NAD+ <=> Methylglyoxal + NADH + H+ (R02527, EC 1.1.1.79). Catalysed by glyoxylate/hydroxypyruvate reductase: FB2170_11281.
* (R)-S-Lactoylglutathione <=> Methylglyoxal. (R)-S-Lactoylglutathione <=> Glutathione + Methylglyoxal (R02530, EC 4.4.1.5). Catalysed by lactoylglutathione lyase: FB2170_06390.
* beta-D-Fructose 6-phosphate <=> alpha-D-Glucose 6-phosphate. alpha-D-Glucose 6-phosphate <=> beta-D-Fructose 6-phosphate (R02740, EC 5.3.1.9). Catalysed by glucose-6-phosphate isomerase: FB2170_07155.
* 2-Deoxy-D-ribose 5-phosphate <=> D-Glyceraldehyde 3-phosphate. 2-Deoxy-D-ribose 5-phosphate <=> D-Glyceraldehyde 3-phosphate + Acetaldehyde (R01066, EC 4.1.2.4). Catalysed by deoxyribose-phosphate aldolase: FB2170_00400.
* 3-Oxoacyl-[acyl-carrier protein] <=> (3R)-3-Hydroxyacyl-[acyl-carrier protein]. (3R)-3-Hydroxyacyl-[acyl-carrier protein] + NADP+ <=> 3-Oxoacyl-[acyl-carrier protein] + NADPH + H+ (R02767, EC 1.1.1.100). Catalysed by 3-oxoacyl-[acyl-carrier protein] reductase: FB2170_02630, FB2170_10086, FB2170_10901, FB2170_14678.
* (3R)-3-Hydroxyacyl-[acyl-carrier protein] <=> trans-2,3-Dehydroacyl-[acyl-carrier protein]. (3R)-3-Hydroxyacyl-[acyl-carrier protein] <=> trans-2,3-Dehydroacyl-[acyl-carrier protein] + H2O (R10208, EC 4.2.1.59). Catalysed by UDP-3-O-[3-hydroxymyristoyl] N-acetylglucosamine deacetylase / 3-hydroxyacyl-[acyl-carrier-protein] dehydratase: FB2170_10876.
* UDP-N-acetylmuramoyl-L-alanine <=> UDP-N-acetylmuramoyl-L-alanyl-D-glutamate. ATP + UDP-N-acetylmuramoyl-L-alanine + D-Glutamate <=> ADP + Orthophosphate + UDP-N-acetylmuramoyl-L-alanyl-D-glutamate (R02783, EC 6.3.2.9). Catalysed by UDP-N-acetylmuramoylalanine--D-glutamate ligase: FB2170_16931.
* UDP-N-acetylmuramoyl-L-alanyl-gamma-D-glutamyl-L-lysine <=> UDPMurNAc(oyl-L-Ala-D-gamma-Glu-L-Lys-D-Ala-D-Ala). ATP + UDP-N-acetylmuramoyl-L-alanyl-gamma-D-glutamyl-L-lysine + D-Alanyl-D-alanine <=> ADP + Orthophosphate + UDPMurNAc(oyl-L-Ala-D-gamma-Glu-L-Lys-D-Ala-D-Ala) (R04573, EC 6.3.2.10). Catalysed by UDP-N-acetylmuramoyl-tripeptide--D-alanyl-D-alanine ligase: FB2170_17396.
* UDPMurNAc(oyl-L-Ala-D-gamma-Glu-L-Lys-D-Ala-D-Ala) <=> MurAc(oyl-L-Ala-D-gamma-Glu-L-Lys-D-Ala-D-Ala)-diphospho-undecaprenol. UDPMurNAc(oyl-L-Ala-D-gamma-Glu-L-Lys-D-Ala-D-Ala) + di-trans,poly-cis-Undecaprenyl phosphate <=> UMP + MurAc(oyl-L-Ala-D-gamma-Glu-L-Lys-D-Ala-D-Ala)-diphospho-undecaprenol (R05629, EC 2.7.8.13). Catalysed by phospho-N-acetylmuramoyl-pentapeptide-transferase: FB2170_16936.
* MurAc(oyl-L-Ala-D-gamma-Glu-L-Lys-D-Ala-D-Ala)-diphospho-undecaprenol <=> Undecaprenyl-diphospho-N-acetylmuramoyl-(N-acetylglucosamine)-L-alanyl-gamma-D-glutamyl-L-lysyl-D-alanyl-D-alanine. MurAc(oyl-L-Ala-D-gamma-Glu-L-Lys-D-Ala-D-Ala)-diphospho-undecaprenol + UDP-N-acetyl-alpha-D-glucosamine <=> Undecaprenyl-diphospho-N-acetylmuramoyl-(N-acetylglucosamine)-L-alanyl-gamma-D-glutamyl-L-lysyl-D-alanyl-D-alanine + UDP (R05662, EC 2.4.1.227). Catalysed by UDP-N-acetylglucosamine--N-acetylmuramyl-(pentapeptide) pyrophosphoryl-undecaprenol N-acetylglucosamine transferase: FB2170_16921.
* XTP <=> Xanthosine 5'-phosphate. XTP + H2O <=> Xanthosine 5'-phosphate + Diphosphate (R02720, EC 3.6.1.66). Catalysed by XTP/dITP diphosphohydrolase: FB2170_13678.
* 5-Hydroxyindoleacetaldehyde <=> Serotonin. Serotonin + H2O + Oxygen <=> 5-Hydroxyindoleacetaldehyde + Ammonia + Hydrogen peroxide (R02908, EC 1.4.3.4). Catalysed by monoamine oxidase: FB2170_14723.
* Pantetheine <=> Pantetheine 4'-phosphate. ATP + Pantetheine <=> ADP + Pantetheine 4'-phosphate (R02971, EC 2.7.1.33). Catalysed by type III pantothenate kinase: FB2170_08414.
* UDP-N-acetylmuramoyl-L-alanine <=> UDP-N-acetylmuramate. ATP + UDP-N-acetylmuramate + L-Alanine <=> ADP + Orthophosphate + UDP-N-acetylmuramoyl-L-alanine (R03193, EC 6.3.2.8). Catalysed by UDP-N-acetylmuramate--alanine ligase: FB2170_16916.
* 4-Trimethylammoniobutanal <=> 4-Trimethylammoniobutanoate. 4-Trimethylammoniobutanal + NAD+ + H2O <=> 4-Trimethylammoniobutanoate + NADH + H+ (R03283, EC 1.2.1.3). Catalysed by aldehyde dehydrogenase (NAD+): FB2170_12341.
* 3'-AMP <=> Adenosine. 3'-AMP + H2O <=> Adenosine + Orthophosphate (R01562, EC 3.1.3.6). Catalysed by 5'/3'-nucleotidase: FB2170_08489.
* 3'-UMP <=> Uridine. 3'-UMP + H2O <=> Uridine + Orthophosphate (R01877, EC 3.1.3.6). Catalysed by 5'/3'-nucleotidase: FB2170_08489.
* Carbamate <=> Carbamoyl phosphate. ATP + Carbamate <=> ADP + Carbamoyl phosphate (R01395, EC 6.3.5.5). Catalysed by carbamoyl-phosphate synthase large subunit: FB2170_13823; carbamoyl-phosphate synthase small subunit: FB2170_02380.
* D-Allose 6-phosphate <=> D-Allulose 6-phosphate (R09030, EC 5.3.1.6). Catalysed by ribose 5-phosphate isomerase B: FB2170_05975.
* L-Selenocysteine <=> L-Alanine + Hydrogen selenide. L-Selenocysteine + Reduced acceptor <=> Hydrogen selenide + L-Alanine + Acceptor (R03599, EC 4.4.1.16). Catalysed by cysteine desulfurase / selenocysteine lyase: FB2170_05270.
* Selenophosphoric acid <=> L-Selenocysteinyl-tRNA(Sec). L-Seryl-tRNA(Sec) + Selenophosphoric acid <=> L-Selenocysteinyl-tRNA(Sec) + Orthophosphate (R08219, EC 2.9.1.1). Catalysed by L-seryl-tRNA(Ser) seleniumtransferase: FB2170_04515.
* Glutaminyl-tRNA <=> L-Glutamine. ATP + L-Glutamine + tRNA(Gln) <=> AMP + Diphosphate + Glutaminyl-tRNA (R03652, EC 6.1.1.18). Catalysed by glutaminyl-tRNA synthetase: FB2170_05925.
* Aminoacetone <=> Methylglyoxal. Aminoacetone + H2O + Oxygen <=> Methylglyoxal + Ammonia + Hydrogen peroxide (R02529, EC 1.4.3.4). Catalysed by monoamine oxidase: FB2170_14723.
* 3'-CMP <=> Cytidine. 3'-CMP + H2O <=> Cytidine + Orthophosphate (R02370, EC 3.1.3.6). Catalysed by 5'/3'-nucleotidase: FB2170_08489.
* Globoside <=> alpha-D-Galactosyl-(1->4)-beta-D-galactosyl-(1->4)-beta-D-glucosyl-(1<->1)-ceramide. alpha-D-Galactosyl-(1->4)-beta-D-galactosyl-(1->4)-beta-D-glucosyl-(1<->1)-ceramide + N-Acetyl-D-galactosamine <=> Globoside + H2O (R04184, EC 3.2.1.52). Catalysed by hexosaminidase: FB2170_00805, FB2170_06085, FB2170_13933.
* 2-Methylbut-2-enoyl-CoA <=> (S)-2-Methylbutanoyl-CoA. (S)-2-Methylbutanoyl-CoA + Acceptor <=> 2-Methylbut-2-enoyl-CoA + Reduced acceptor (R03172, EC 1.3.8.7). Catalysed by acyl-CoA dehydrogenase: FB2170_14708.
* N-Acetyl-D-galactosaminyl-(N-acetylneuraminyl)-D-galactosyl-D-glucosylceramide <=> GM3. N-Acetyl-D-galactosaminyl-(N-acetylneuraminyl)-D-galactosyl-D-glucosylceramide + H2O <=> GM3 + N-Acetyl-D-galactosamine (R04586, EC 3.2.1.52). Catalysed by hexosaminidase: FB2170_00805, FB2170_06085, FB2170_13933.
* GM3 <=> Lactosylceramide. Lactosylceramide + N-Acetylneuraminate <=> GM3 + H2O (R03491, EC 3.2.1.18). Catalysed by sialidase-1: FB2170_03925, FB2170_04925.
* 5-Hydroxyindoleacetaldehyde <=> 5-Hydroxyindoleacetate. 5-Hydroxyindoleacetaldehyde + NAD+ + H2O <=> 5-Hydroxyindoleacetate + H+ + NADH (R04903, EC 1.2.1.3). Catalysed by aldehyde dehydrogenase (NAD+): FB2170_12341.
* 5-Hydroxykynurenamine <=> 4,6-Dihydroxyquinoline. 5-Hydroxykynurenamine + H2O + Oxygen <=> 4,6-Dihydroxyquinoline + Ammonia + Hydrogen peroxide + H2O (R04908, EC 1.4.3.4). Catalysed by monoamine oxidase: FB2170_14723.
* 5-Hydroxykynurenamine <=> 5-Hydroxykynurenine. 5-Hydroxykynurenamine + CO2 <=> 5-Hydroxykynurenine (R04909, EC 4.1.1.28). Catalysed by aromatic-L-amino-acid/L-tryptophan decarboxylase: FB2170_14043, FB2170_15768.
* Se-Methyl-L-selenocysteine <=> Methaneselenol. Se-Methyl-L-selenocysteine + H2O <=> Pyruvate + Ammonia + Methaneselenol (R09366, EC 4.4.1.1). Catalysed by cystathionine gamma-lyase: FB2170_07025.
* L-Selenocystathionine <=> Selenohomocysteine. L-Selenocystathionine + H2O <=> Selenohomocysteine + Ammonia + Pyruvate (R04941, EC 4.4.1.13). Catalysed by cysteine-S-conjugate beta-lyase: FB2170_10581.
* Selenohomocysteine <=> L-Selenomethionine. Selenohomocysteine + 5-Methyltetrahydropteroyltri-L-glutamate <=> L-Selenomethionine + Tetrahydropteroyltri-L-glutamate (R09365, EC 2.1.1.13). Catalysed by 5-methyltetrahydrofolate--homocysteine methyltransferase: FB2170_17131, FB2170_17141.
* L-Selenomethionine <=> Methaneselenol. L-Selenomethionine + H2O <=> Methaneselenol + Ammonia + 2-Oxobutanoate (R04770, EC 4.4.1.1, 4.4.1.11). Catalysed by cystathionine gamma-lyase: FB2170_07025; methionine-gamma-lyase: FB2170_12501.
* L-Selenomethionine <=> Selenomethionyl-tRNA(Met). ATP + L-Selenomethionine + tRNA(Met) <=> AMP + Diphosphate + Selenomethionyl-tRNA(Met) (R04773, EC 6.1.1.10). Catalysed by methionyl-tRNA synthetase: FB2170_04330.
* GA2 <=> Lactosylceramide. GA2 + H2O <=> Lactosylceramide + N-Acetyl-D-galactosamine (R03492, EC 3.2.1.52). Catalysed by hexosaminidase: FB2170_00805, FB2170_06085, FB2170_13933.
* Guanosine 3'-phosphate <=> Guanosine. Guanosine 3'-phosphate + H2O <=> Guanosine + Orthophosphate (R02148, EC 3.1.3.6). Catalysed by 5'/3'-nucleotidase: FB2170_08489.
* trans-3-Chloroacrylic acid <=> trans-3-Chloroallyl aldehyde. trans-3-Chloroallyl aldehyde + H2O <=> trans-3-Chloroacrylic acid + 2 H+ (R05237, EC 1.2.1.3). Catalysed by aldehyde dehydrogenase (NAD+): FB2170_12341.
* trans-3-Chloro-2-propene-1-ol <=> trans-1,3-Dichloropropene. trans-1,3-Dichloropropene + H2O <=> trans-3-Chloro-2-propene-1-ol + Hydrochloric acid (R05367, EC 3.8.1.5). Catalysed by haloalkane dehalogenase: FB2170_00240.
* cis-3-Chloroacrylic acid <=> cis-3-Chloroallyl aldehyde. cis-3-Chloroallyl aldehyde + H2O <=> cis-3-Chloroacrylic acid + 2 H+ (R05238, EC 1.2.1.3). Catalysed by aldehyde dehydrogenase (NAD+): FB2170_12341.
* cis-3-Chloro-2-propene-1-ol <=> cis-1,3-Dichloropropene. cis-1,3-Dichloropropene + H2O <=> cis-3-Chloro-2-propene-1-ol + Hydrochloric acid (R05368, EC 3.8.1.5). Catalysed by haloalkane dehalogenase: FB2170_00240.
* Chloroacetic acid <=> Chloroacetaldehyde. Chloroacetaldehyde + NAD+ + H2O <=> Chloroacetic acid + NADH + H+ (R05286, EC 1.2.1.3). Catalysed by aldehyde dehydrogenase (NAD+): FB2170_12341.
* 2-Chloroethanol <=> 1,2-Dichloroethane. 1,2-Dichloroethane + H2O <=> 2-Chloroethanol + Hydrochloric acid (R05284, EC 3.8.1.5). Catalysed by haloalkane dehalogenase: FB2170_00240.
* Chloroacetic acid <=> Glycolate. Chloroacetic acid + H2O <=> Glycolate + Hydrochloric acid (R05287, EC 3.8.1.2). Catalysed by 2-haloacid dehalogenase: FB2170_12761.
* cis-2-Chloro-4-carboxymethylenebut-2-en-1,4-olide <=> 2-Chloromaleylacetate. cis-2-Chloro-4-carboxymethylenebut-2-en-1,4-olide + H2O <=> 2-Chloromaleylacetate (R05511, EC 3.1.1.45). Catalysed by carboxymethylenebutenolidase: FB2170_15043.
* L-Allothreonine <=> Glycine. L-Allothreonine <=> Glycine + Acetaldehyde (R06171, EC 4.1.2.48). Catalysed by threonine aldolase: FB2170_12746.
* 4-Fluoromuconolactone <=> 2-Maleylacetate. 4-Fluoromuconolactone + H2O <=> 2-Maleylacetate + Hydrofluoric acid (R08121, EC 3.1.1.45). Catalysed by carboxymethylenebutenolidase: FB2170_15043.
* Linamarin <=> Acetone cyanohydrin. Linamarin + H2O <=> Acetone cyanohydrin + beta-D-Glucose (R10040, EC 3.2.1.21). Catalysed by beta-glucosidase: FB2170_13653.
* L-Allothreonine <=> L-2-Amino-3-oxobutanoic acid. L-Allothreonine + NADP+ <=> L-2-Amino-3-oxobutanoic acid + NADPH + H+ (R10851, EC 1.1.1.381). Catalysed by 3-hydroxy acid dehydrogenase / malonic semialdehyde reductase: FB2170_06730.
* (S)-2-Aminobutanoate <=> 2-Oxobutanoate. (S)-2-Aminobutanoate + 2-Oxoglutarate <=> 2-Oxobutanoate + L-Glutamate (R10991, EC 2.6.1.42). Catalysed by branched-chain amino acid aminotransferase: FB2170_01167, FB2170_10369.
* gamma-L-Glutamyl-L-2-aminobutyrate <=> Ophthalmate. ATP + gamma-L-Glutamyl-L-2-aminobutyrate + Glycine <=> ADP + Orthophosphate + Ophthalmate (R10994, EC 6.3.2.3). Catalysed by glutathione synthase: FB2170_11991.
* H. pylori KDO2-lipid IVA <=> Stearoyl-KDO2-lipid IVA. Octadecanoyl-[acyl-carrier protein] + H. pylori KDO2-lipid IVA <=> Stearoyl-KDO2-lipid IVA + Acyl-carrier protein (R12193, EC 2.3.1.-). Catalysed by Kdo2-lipid IVA lauroyltransferase/acyltransferase: FB2170_12036.
* Daidzin <=> Daidzein. Daidzin + H2O <=> Daidzein + beta-D-Glucose (R13051, EC 3.2.1.21). Catalysed by beta-glucosidase: FB2170_13653.
* beta-L-Fucopyranose <=> L-Fucono-1,5-lactone. beta-L-Fucopyranose + NADP+ <=> L-Fucono-1,5-lactone + NADPH + H+ (R13105, EC 1.1.1.435). Catalysed by L-fucose dehydrogenase: FB2170_03375.
* Acyl-[acyl-carrier protein] + Malonyl-[acyl-carrier protein] <=> 3-Oxoacyl-[acyl-carrier protein] + CO2 + Acyl-carrier protein (R02768, EC 2.3.1.179). Catalysed by 3-oxoacyl-[acyl-carrier-protein] synthase II: FB2170_06565.
* 1,3,4,6-Tetrachloro-1,4-cyclohexadiene + H2O <=> 2,4,5-Trichloro-2,5-cyclohexadiene-1-ol + Hydrochloric acid (R05369, EC 3.8.1.5). Catalysed by haloalkane dehalogenase: FB2170_00240.
* 2,4,5-Trichloro-2,5-cyclohexadiene-1-ol + H2O <=> 2,5-Dichloro-2,5-cyclohexadiene-1,4-diol + Hydrochloric acid (R05370, EC 3.8.1.5). Catalysed by haloalkane dehalogenase: FB2170_00240.

## Other genes on the map
* FB2170_03705: cytochrome-c oxidase fixP chain [K00406]
* FB2170_03700: hypothetical protein [K00407]
* FB2170_05630: ATP synthase A subunit [K02108]
* FB2170_05620: ATP synthase F0, subunit B [K02109]
* FB2170_05625: hypothetical protein [K02110]
* FB2170_05610: ATP synthase subunit A [K02111; EC 7.1.2.2, 7.2.2.1]
* FB2170_07404: ATP synthase subunit B [K02112; EC 7.1.2.2, 7.2.2.1]
* FB2170_05615: ATP synthase subunit D [K02113]
* FB2170_07409: ATP synthase F1, epsilon subunit [K02114]
* FB2170_05605: H+-transporting two-sector ATPase, gamma subunit [K02115]
* FB2170_03055: probable cytochrome c oxidase polypeptide i (cytochrome bb3 subunit 1) oxidoreductase protein [K02274; EC 7.1.1.9]
* FB2170_03060: probable alternative cytochrome c oxidase polypeptide ii transmembrane protein [K02275; EC 7.1.1.9]
* FB2170_02985: cytochrome c oxidase subunit III [K02276; EC 7.1.1.9]
* FB2170_09781: glucosamine-6-phosphate deaminase [K02564; EC 3.5.99.6]
* FB2170_16946: penicillin-binding protein [K03587; EC 3.4.16.4]
* FB2170_03665: putative NADH dehydrogenase [K03885; EC 1.6.5.9]
* FB2170_05470: penicillin-binding protein 1A [K05366; EC 2.4.99.28, 3.4.16.4]
* FB2170_06870: putative penicillin-binding protein [K05367; EC 2.4.99.28]
* FB2170_08539: putative penicillin-binding protein 2 [K05515; EC 3.4.16.4]
* FB2170_14348: D-alanyl-D-alanine carboxypeptidase/D-alanyl-D-alanine-endopeptidase [K07259; EC 3.4.16.4, 3.4.21.-]
* FB2170_05305: cytochrome c [K08738]
* FB2170_11671: cytochrome c552 [K08738]
* FB2170_14068: putative glycosyl hydrolase (putative secreted protein) [K08738]
* FB2170_03695: probable cytochrome oxidase subunit (cbb3-type) [K15862; EC 7.1.1.9]
* FB2170_08079: hypothetical protein [K16937; EC 1.8.5.2]
* FB2170_04730: hypothetical protein [K21162]
* FB2170_08149: hypothetical protein [K21162]
* FB2170_05205: beta-N-acetylglucosaminidase [K21469; EC 3.4.16.4]
* FB2170_14603: hypothetical protein [K29028; EC 5.1.3.29]

## Modules complete in this genome
* Lysine biosynthesis, DAP aminotransferase pathway, aspartate => lysine (M00527)
* Valine/isoleucine biosynthesis, pyruvate => valine / 2-oxobutanoate => isoleucine (M00019)
* Tryptophan biosynthesis, chorismate => tryptophan (M00023)
* C10-C20 isoprenoid biosynthesis, bacteria (M00364)
* Histidine biosynthesis, PRPP => histidine (M00026)
* Methionine degradation (M00035)
* Adenine ribonucleotide biosynthesis, IMP => ADP,ATP (M00049)
* Guanine ribonucleotide biosynthesis, IMP => GDP,GTP (M00050)
* Pyrimidine ribonucleotide biosynthesis, UMP => UDP/UTP,CDP/CTP (M00052)
* Cytochrome c oxidase, cbb3-type (M00156)
* Deoxyribonucleotide biosynthesis, ADP/GDP/CDP/UDP => dATP/dGTP/dCTP/dUTP (M00053)
* beta-Oxidation, acyl-CoA synthesis (M00086)
* GABA biosynthesis, eukaryotes, putrescine => GABA (M00135)
* Cysteine biosynthesis, homocysteine + serine => cysteine (M00338)
* Histidine degradation, histidine => N-formiminoglutamate => glutamate (M00045)
* Citrate cycle, first carbon oxidation, oxaloacetate => 2-oxoglutarate (M00010)
* Citrate cycle, second carbon oxidation, 2-oxoglutarate => oxaloacetate (M00011)
* Glycolysis, core module involving three-carbon compounds (M00002)
* Gluconeogenesis, oxaloacetate => fructose-6P (M00003)
* PRPP biosynthesis, ribose-5P => PRPP (M00005)
* Glycolysis (Embden-Meyerhof pathway), glucose => pyruvate (M00001)
* Pentose phosphate pathway, non-oxidative phase, fructose-6P => ribose-5P (M00007)
* Citrate cycle (TCA cycle, Krebs cycle) (M00009)
* Proline biosynthesis, glutamate => proline (M00015)
* Threonine biosynthesis, aspartate => homoserine => threonine (M00018)
* Coenzyme A biosynthesis, pantothenate => CoA (M00120)
* Heme biosynthesis, plants and bacteria, glutamate => heme (M00121)
* Lycopene biosynthesis, geranylgeranyl-PP => lycopene (M00097)
* Assimilatory sulfate reduction, sulfate => H2S (M00176)
* Denitrification, nitrate => nitrogen (M00529)
* Isoleucine biosynthesis, pyruvate => 2-oxobutanoate (M00535)
* Cytochrome c oxidase, prokaryotes (M00155)
* Glycine cleavage system (M00621)
* Galactose degradation, Leloir pathway, galactose => alpha-D-glucose-1P (M00632)
* UDP-Gal biosynthesis, Gal => UDP-Gal (M00554)
* Isoleucine biosynthesis, threonine => 2-oxobutanoate => isoleucine (M00570)
* Galacturonate degradation, bacteria, galacturonate => pyruvate + glyceraldehyde-3P (M00631)
* F-type ATPase, prokaryotes and chloroplasts (M00157)
* Phosphate acetyltransferase-acetate kinase pathway, acetyl-CoA => acetate (M00579)
* Leucine biosynthesis, 2-oxoisovalerate => 2-oxoisocaproate (M00432)
* Fatty acid biosynthesis, initiation (M00082)
* Fatty acid biosynthesis, elongation (M00083)
* CAM (Crassulacean acid metabolism), dark (M00168)
* Pyruvate oxidation, pyruvate => acetyl-CoA (M00307)
* Phosphatidylethanolamine (PE) biosynthesis, PA => PS => PE (M00093)
* CAM (Crassulacean acid metabolism), light (M00169)
* dTDP-L-Rha biosynthesis, Glc-1P => dTDP-L-Rha (M00793)
* Lipoic acid biosynthesis, plants and bacteria, octanoyl-ACP => dihydrolipoyl-E2/H (M00881)
* Proline degradation, proline => glutamate (M00970)
* Proline metabolism (M00972)
* UDP-GalNAcA biosynthesis, UDP-GlcNAc => UDP-GalNAcA (M01036)
* UDP-GlcA/GalA biosynthesis, UDP-Glc => UDP-GlcA => UDP-GalA (M00999)
